One subsystem of ecModel_batch (SysBioChalmers/EnzymeConstrained_humanModels), a genome-scale metabolic model of Homo sapiens: 74 reactions and 21 genes.

reaction | equation | compartment | EC | gene rule | PMID
HMR 4702 | homogentisate + NADPH + O2 -> CO2 + gentisate aldehyde + H2O + NADP+ | cytosol | 4.1.1.- | - | -
(No1) | gentisate aldehyde [cytosol] + H2O [cytosol] + NAD+ [cytosol] + 9.2593e-06 prot_Q06278 [extracellular] -> 2,5-dihydroxybenzoate [cytosol] + 2 H+ [cytosol] + NADH [cytosol] | several | - | AOX1 | -
(No1) | gentisate aldehyde [cytosol] + H2O [cytosol] + O2 [cytosol] + 9.2593e-06 prot_Q06278 [extracellular] -> 2,5-dihydroxybenzoate [cytosol] + H+ [cytosol] + H2O2 [cytosol] | several | - | AOX1 | -
(arm) | dopamine + PAPS -> pmet_HMR_7689 | cytosol | - | SULT1A1 or SULT1A2 or SULT1A4 or SULT1A3 | -
(No1) | pmet_HMR_7689 [cytosol] + 0.0015432 prot_P50225 [extracellular] -> dopamine-3-O-sulfate [cytosol] + H+ [cytosol] + PAP [cytosol] | several | - | SULT1A1 | -
(No2) | pmet_HMR_7689 [cytosol] + 0.0015432 prot_P50226 [extracellular] -> dopamine-3-O-sulfate [cytosol] + H+ [cytosol] + PAP [cytosol] | several | - | SULT1A2 | -
(No3) | pmet_HMR_7689 [cytosol] + 0.0015432 prot_P0DMN0 [extracellular] -> dopamine-3-O-sulfate [cytosol] + H+ [cytosol] + PAP [cytosol] | several | - | SULT1A4 | -
(No4) | pmet_HMR_7689 [cytosol] + 0.0015432 prot_P0DMM9 [extracellular] -> dopamine-3-O-sulfate [cytosol] + H+ [cytosol] + PAP [cytosol] | several | - | SULT1A3 | -
(No1) | noradrenaline [cytosol] + PAPS [cytosol] + 0.0022401 prot_P0DMM9 [extracellular] -> H+ [cytosol] + norepinephrine sulfate [cytosol] + PAP [cytosol] | several | - | SULT1A3 | -
(arm) | H2O + methylamine + O2 -> pmet_HMR_8529 | cytosol | - | AOC3 or AOC2 | -
(No1) | 4.9603e-05 prot_Q16853 [extracellular] + pmet_HMR_8529 [cytosol] -> formaldehyde [cytosol] + H+ [cytosol] + H2O2 [cytosol] + NH3 [cytosol] | several | - | AOC3 | -
(No1) | formaldehyde [cytosol] + GSH [cytosol] + 0.0021872 prot_P35914 [extracellular] -> hydroxymethylglutathione [cytosol] | several | - | HMGCL | -
(reversible) (No1) | hydroxymethylglutathione [cytosol] + 0.0021872 prot_P35914 [extracellular] -> formaldehyde [cytosol] + GSH [cytosol] | several | - | HMGCL | -
(arm) | formaldehyde + GSH + NAD+ -> pmet_HMR_8530 | cytosol | - | ADHFE1 or ADH6 or ADH5 | -
(No1) | 0.0064977 prot_Q8IWW8 [extracellular] + pmet_HMR_8530 [cytosol] -> formylglutathione [cytosol] + H+ [cytosol] + NADH [cytosol] | several | - | ADHFE1 | -
(reversible) (arm) | formylglutathione + H+ + NADH -> pmet_HMR_8530_REV | cytosol | - | ADHFE1 or ADH6 or ADH5 | -
(reversible) (No1) | 0.0064977 prot_Q8IWW8 [extracellular] + pmet_HMR_8530_REV [cytosol] -> formaldehyde [cytosol] + GSH [cytosol] + NAD+ [cytosol] | several | - | ADHFE1 | -
(reversible) (No2) | 3.1281e-05 prot_P28332 [extracellular] + pmet_HMR_8530_REV [cytosol] -> formaldehyde [cytosol] + GSH [cytosol] + NAD+ [cytosol] | several | - | ADH6 | -
(reversible) (No3) | 5.4466e-07 prot_P11766 [extracellular] + pmet_HMR_8530_REV [cytosol] -> formaldehyde [cytosol] + GSH [cytosol] + NAD+ [cytosol] | several | - | ADH5 | -
(No2) | 0.00038742 prot_P28332 [extracellular] + pmet_HMR_8530 [cytosol] -> formylglutathione [cytosol] + H+ [cytosol] + NADH [cytosol] | several | - | ADH6 | -
(No3) | 1.5288e-07 prot_P11766 [extracellular] + pmet_HMR_8530 [cytosol] -> formylglutathione [cytosol] + H+ [cytosol] + NADH [cytosol] | several | - | ADH5 | -
(No2) | 4.9603e-05 prot_O75106 [extracellular] + pmet_HMR_8529 [cytosol] -> formaldehyde [cytosol] + H+ [cytosol] + H2O2 [cytosol] + NH3 [cytosol] | several | - | AOC2 | -
(arm) | PAPS + triiodothyronine -> pmet_HMR_8534 | cytosol | - | SULT1A1 or SULT1A2 or SULT1A4 or SULT1A3 | -
(No1) | 0.0022401 prot_P50225 [extracellular] + pmet_HMR_8534 [cytosol] -> 3,5,3-triiodothyronine-4-sulfate [cytosol] + H+ [cytosol] + PAP [cytosol] | several | - | SULT1A1 | -
(No2) | 0.0022401 prot_P50226 [extracellular] + pmet_HMR_8534 [cytosol] -> 3,5,3-triiodothyronine-4-sulfate [cytosol] + H+ [cytosol] + PAP [cytosol] | several | - | SULT1A2 | -
(No3) | 0.0022401 prot_P0DMN0 [extracellular] + pmet_HMR_8534 [cytosol] -> 3,5,3-triiodothyronine-4-sulfate [cytosol] + H+ [cytosol] + PAP [cytosol] | several | - | SULT1A4 | -
(No4) | 0.0022401 prot_P0DMM9 [extracellular] + pmet_HMR_8534 [cytosol] -> 3,5,3-triiodothyronine-4-sulfate [cytosol] + H+ [cytosol] + PAP [cytosol] | several | - | SULT1A3 | -
(arm) | PAPS + tyramine -> pmet_HMR_8535 | cytosol | - | SULT1A1 or SULT1A2 or SULT1A4 or SULT1A3 | -
(No1) | 0.0022401 prot_P50225 [extracellular] + pmet_HMR_8535 [cytosol] -> H+ [cytosol] + PAP [cytosol] + tyramine-O-sulfate [cytosol] | several | - | SULT1A1 | -
(No2) | 0.0022401 prot_P50226 [extracellular] + pmet_HMR_8535 [cytosol] -> H+ [cytosol] + PAP [cytosol] + tyramine-O-sulfate [cytosol] | several | - | SULT1A2 | -
(No3) | 0.0022401 prot_P0DMN0 [extracellular] + pmet_HMR_8535 [cytosol] -> H+ [cytosol] + PAP [cytosol] + tyramine-O-sulfate [cytosol] | several | - | SULT1A4 | -
(No4) | 0.0022401 prot_P0DMM9 [extracellular] + pmet_HMR_8535 [cytosol] -> H+ [cytosol] + PAP [cytosol] + tyramine-O-sulfate [cytosol] | several | - | SULT1A3 | -
Methylamine Oxidase (arm) | H2O + methylamine + O2 -> pmet_MAOX | cytosol | - | AOC3 or AOC2 | -
Methylamine Oxidase (No1) | 4.9603e-05 prot_Q16853 [extracellular] + pmet_MAOX [cytosol] -> formaldehyde [cytosol] + H2O2 [cytosol] + NH4+ [cytosol] | several | - | AOC3 | -
Methylamine Oxidase (No2) | 4.9603e-05 prot_O75106 [extracellular] + pmet_MAOX [cytosol] -> formaldehyde [cytosol] + H2O2 [cytosol] + NH4+ [cytosol] | several | - | AOC2 | -
Dopamine 4-O-Sulfotransferase (arm) | dopamine + PAPS -> pmet_DOPASULT4 | cytosol | - | SULT1A1 or SULT1A3 | -
Dopamine 4-O-Sulfotransferase (No1) | 0.0015432 prot_P50225 [extracellular] + pmet_DOPASULT4 [cytosol] -> H+ [cytosol] + PAP [cytosol] + Dopamine 4-O-Sulphate [cytosol] | several | - | SULT1A1 | -
Dopamine 4-O-Sulfotransferase (No2) | 0.0015432 prot_P0DMM9 [extracellular] + pmet_DOPASULT4 [cytosol] -> H+ [cytosol] + PAP [cytosol] + Dopamine 4-O-Sulphate [cytosol] | several | - | SULT1A3 | -
Dopamine 4-O-Glucuronidation (arm) | dopamine + UDP-glucuronate -> pmet_UDPG4DOPA | cytosol | - | (CHPF and CHSY1) or CSGALNACT1 or CSGALNACT2 | -
Dopamine 4-O-Glucuronidation (No1) | 0.002451 prot_Q8IZ52 [extracellular] + 0.002451 prot_Q86X52 [extracellular] + pmet_UDPG4DOPA [cytosol] -> H+ [cytosol] + UDP [cytosol] + Dopamine-4-O-Glucuronide [cytosol] | several | - | CHPF and CHSY1 | -
Dopamine 4-O-Glucuronidation (No2) | 5.0875e-08 prot_Q8TDX6 [extracellular] + pmet_UDPG4DOPA [cytosol] -> H+ [cytosol] + UDP [cytosol] + Dopamine-4-O-Glucuronide [cytosol] | several | - | CSGALNACT1 | -
Dopamine 4-O-Glucuronidation (No3) | 5.0875e-08 prot_Q8N6G5 [extracellular] + pmet_UDPG4DOPA [cytosol] -> H+ [cytosol] + UDP [cytosol] + Dopamine-4-O-Glucuronide [cytosol] | several | - | CSGALNACT2 | -
Dopamine 3-O-Glucuronidation (arm) | dopamine + UDP-glucuronate -> pmet_UDPG3DOPA | cytosol | - | (CHPF and CHSY1) or CSGALNACT1 or CSGALNACT2 | -
Dopamine 3-O-Glucuronidation (No1) | 0.002451 prot_Q8IZ52 [extracellular] + 0.002451 prot_Q86X52 [extracellular] + pmet_UDPG3DOPA [cytosol] -> H+ [cytosol] + UDP [cytosol] + Dopamine-3-O-Glucuronide [cytosol] | several | - | CHPF and CHSY1 | -
Dopamine 3-O-Glucuronidation (No2) | 5.0875e-08 prot_Q8TDX6 [extracellular] + pmet_UDPG3DOPA [cytosol] -> H+ [cytosol] + UDP [cytosol] + Dopamine-3-O-Glucuronide [cytosol] | several | - | CSGALNACT1 | -
Dopamine 3-O-Glucuronidation (No3) | 5.0875e-08 prot_Q8N6G5 [extracellular] + pmet_UDPG3DOPA [cytosol] -> H+ [cytosol] + UDP [cytosol] + Dopamine-3-O-Glucuronide [cytosol] | several | - | CSGALNACT2 | -
3, 4-Dihydroxyphenylethanol:NADP+ Reductase (No1) | 3,4-dihydroxyphenylacetaldehyde [cytosol] + H+ [cytosol] + NADPH [cytosol] + 4.2735e-05 prot_P14550 [extracellular] -> NADP+ [cytosol] + 3,4-Dihydroxyphenylethanol [cytosol] | several | - | AKR1A1 | -
RE3198 | H+ + L-dopachrome + NADH -> 2-carboxy-2,3-dihydro-5,6-dihydroxyindole + NAD+ | cytosol | - | - | -
RE3198C (reversible) | 2-carboxy-2,3-dihydro-5,6-dihydroxyindole + NAD+ -> H+ + L-dopachrome + NADH | cytosol | - | - | -
Leukoaminochrome Autoxidation | leukoaminochrome + O2 -> H2O2 + 2,3-Dihydro-1H-Indole-5,6-Dione | cytosol | - | - | -
Dt-Diaphorase: NADP Quinone Oxireductase (No1) | H+ [cytosol] + NADPH [cytosol] + 2,3-Dihydro-1H-Indole-5,6-Dione [cytosol] + 5.2709e-06 prot_P15559 [extracellular] -> leukoaminochrome [cytosol] + NADP+ [cytosol] | several | - | NQO1 | -
Dt-Diaphorase: NAD Quinone Oxireductase (No1) | H+ [cytosol] + NADH [cytosol] + 2,3-Dihydro-1H-Indole-5,6-Dione [cytosol] + 1.4468e-06 prot_P15559 [extracellular] -> leukoaminochrome [cytosol] + NAD+ [cytosol] | several | - | NQO1 | -
(arm) | H2O + NAD+ + phenylacetaldehyde -> pmet_HMR_4683 | cytosol | - | ALDH3B1 or ALDH1A3 | -
(No1) | 6.132e-06 prot_P43353 [extracellular] + pmet_HMR_4683 [cytosol] -> 2 H+ [cytosol] + NADH [cytosol] + phenylacetate [cytosol] | several | - | ALDH3B1 | -
(arm) | 2 H+ + NADPH + phenylacetate -> pmet_HMR_4686 | cytosol | - | ALDH3B1 or ALDH1A3 | -
(No1) | 5.2411e-06 prot_P43353 [extracellular] + pmet_HMR_4686 [cytosol] -> H2O [cytosol] + NADP+ [cytosol] + phenylacetaldehyde [cytosol] | several | - | ALDH3B1 | -
(reversible) (arm) | H2O + NADP+ + phenylacetaldehyde -> pmet_HMR_4686_REV | cytosol | - | ALDH3B1 or ALDH1A3 | -
(reversible) (No1) | 7.1592e-06 prot_P43353 [extracellular] + pmet_HMR_4686_REV [cytosol] -> 2 H+ [cytosol] + NADPH [cytosol] + phenylacetate [cytosol] | several | - | ALDH3B1 | -
(reversible) (No2) | 7.1592e-06 prot_P47895 [extracellular] + pmet_HMR_4686_REV [cytosol] -> 2 H+ [cytosol] + NADPH [cytosol] + phenylacetate [cytosol] | several | - | ALDH1A3 | -
(No2) | 5.2411e-06 prot_P47895 [extracellular] + pmet_HMR_4686 [cytosol] -> H2O [cytosol] + NADP+ [cytosol] + phenylacetaldehyde [cytosol] | several | - | ALDH1A3 | -
(No2) | 6.132e-06 prot_P47895 [extracellular] + pmet_HMR_4683 [cytosol] -> 2 H+ [cytosol] + NADH [cytosol] + phenylacetate [cytosol] | several | - | ALDH1A3 | -
(arm) | H2O + NAD+ + phenylacetaldehyde -> pmet_HMR_4685 | mitochondria | - | ALDH3B1 or ALDH1A3 | -
(No1) | 6.132e-06 prot_P43353 [extracellular] + pmet_HMR_4685 [mitochondria] -> 2 H+ [mitochondria] + NADH [mitochondria] + phenylacetate [mitochondria] | several | - | ALDH3B1 | -
(arm) | 2 H+ + NADPH + phenylacetate -> pmet_HMR_4687 | mitochondria | - | ALDH3B1 or ALDH1A3 | -
(No1) | 5.2411e-06 prot_P43353 [extracellular] + pmet_HMR_4687 [mitochondria] -> H2O [mitochondria] + NADP+ [mitochondria] + phenylacetaldehyde [mitochondria] | several | - | ALDH3B1 | -
(reversible) (arm) | H2O + NADP+ + phenylacetaldehyde -> pmet_HMR_4687_REV | mitochondria | - | ALDH3B1 or ALDH1A3 | -
(reversible) (No1) | 7.1592e-06 prot_P43353 [extracellular] + pmet_HMR_4687_REV [mitochondria] -> 2 H+ [mitochondria] + NADPH [mitochondria] + phenylacetate [mitochondria] | several | - | ALDH3B1 | -
(reversible) (No2) | 7.1592e-06 prot_P47895 [extracellular] + pmet_HMR_4687_REV [mitochondria] -> 2 H+ [mitochondria] + NADPH [mitochondria] + phenylacetate [mitochondria] | several | - | ALDH1A3 | -
(No2) | 5.2411e-06 prot_P47895 [extracellular] + pmet_HMR_4687 [mitochondria] -> H2O [mitochondria] + NADP+ [mitochondria] + phenylacetaldehyde [mitochondria] | several | - | ALDH1A3 | -
(No2) | 6.132e-06 prot_P47895 [extracellular] + pmet_HMR_4685 [mitochondria] -> 2 H+ [mitochondria] + NADH [mitochondria] + phenylacetate [mitochondria] | several | - | ALDH1A3 | -
Formation of Vanilpyruvic Acid from Vanilalanine (No1) | 3-O-methyldopa [cytosol] + AKG [cytosol] + 2.4719e-06 prot_Q8TD30 [extracellular] -> glutamate [cytosol] + Vanilpyruvic Acid [cytosol] | several | - | GPT2 | -
Formation of Vanilpyruvic Acid from Vanilalanine (reversible) (No1) | glutamate [cytosol] + Vanilpyruvic Acid [cytosol] + 2.4719e-06 prot_Q8TD30 [extracellular] -> 3-O-methyldopa [cytosol] + AKG [cytosol] | several | - | GPT2 | -
Gamma-Glutamyltransferase (No1) | H2O + 5-S-glutathionyl-L-dopa + 2.4155e-07 prot_P36269 -> glutamate + 5-S-Cysteinylglycine Dopa | extracellular | - | GGT5 | -
Gamma-Glutamyltransferase (reversible) (No1) | glutamate + 5-S-Cysteinylglycine Dopa + 2.4155e-07 prot_P36269 -> H2O + 5-S-glutathionyl-L-dopa | extracellular | - | GGT5 | -

Genes: HMGCL, ALDH3B1, ALDH1A3, AOX1, SULT1A1, SULT1A2, SULT1A4, SULT1A3, AOC3, AOC2, ADHFE1, ADH6, ADH5, GPT2, CHPF, CHSY1, CSGALNACT1, CSGALNACT2, AKR1A1, GGT5, NQO1

Subsystem: Tyrosine metabolism